GBS_model (Metcalf-Lab/GBScolonization2022), a genome-scale metabolic model of an organism or community that the file does not name: subsystems with one or two reactions
The model file names no subsystems; reactions are grouped by the subsystem or pathway that their identifiers have in BiGG, VMH, KEGG or MetaCyc, so a group may be only a fragment of its pathway.

1. Acetolactate decarboxylase, EC 4.1.1.5
   (S)-2-Acetolactate + H+ -> CO2 + R Acetoin  (cytosol)
   Genes: WP_000005478.1
Subsystem: Carbohydrate Metabolism

1. [acyl-carrier-protein] phosphodiesterase, EC 3.1.4.14
   Acyl carrier protein + H2O -> Apoprotein + H+ + Pantetheine 4'-phosphate  (cytosol)
   Genes: WP_001094121.1
Subsystem: Vitamins & Cofactor Biosynthesis

1. Acetoin dehydrogenase
   Coenzyme A + Nicotinamide adenine dinucleotide + R Acetoin -> Acetaldehyde + Acetyl-CoA + H+ + Nicotinamide adenine dinucleotide - reduced  (cytosol)
   Genes: WP_001144246.1 or (WP_000005088.1 and WP_000257565.1 and WP_000258166.1 and WP_000863368.1)
Subsystem: Alternate Carbon, Butanediol Metabolism

1. Acylphosphatase (2), EC 3.6.1.7
   Acetyl phosphate + H2O -> Acetate + H+ + Phosphate  (cytosol)
   Genes: WP_000755488.1
Subsystem: Pyruvate Met

1. Adenylate kinase (d form)
   DAMP + DATP <-> 2 DADP  (cytosol)
   Genes: WP_001050420.1
Subsystem: Nucleotides

1. Phosphoribosylaminoimidazole carboxylase  ATP dependent
   5-amino-1-(5-phospho-D-ribosyl)imidazole + ATP + CO2 + H2O -> 5-amino-1-(5-phospho-D-ribosyl)imidazole-4-carboxylate + ADP + 2 H+ + Phosphate  (cytosol)
   Genes: WP_001084004.1 and WP_001182532.1
Subsystem: Purine metabolism (De novo)

1. Phosphoribosylaminoimidazole carboxylase, EC 4.1.1.21
   5-amino-1-(5-phospho-D-ribosyl)imidazole + CO2 <-> 5-amino-1-(5-phospho-D-ribosyl)imidazole-4-carboxylate + H+  (cytosol)
   Genes: WP_001182532.1
Subsystem: IMP Biosynthesis

1. Alcohol dehydrogenase  glycerol  NADP, EC 1.1.1.72
   D-Glyceraldehyde + H+ + Nicotinamide adenine dinucleotide phosphate - reduced -> Glycerol + Nicotinamide adenine dinucleotide phosphate  (cytosol)
   Genes: WP_000939997.1
2. Dihydroxyacetone kinase, EC 2.7.1.29
   ATP + Dihydroxyacetone -> ADP + Dihydroxyacetone phosphate + H+  (cytosol)
   Genes: WP_000722647.1 or WP_000764463.1
Subsystem: Glycerolipid metabolism

1. Starch hydrolysis by alpha-1,4-amylase and alpha-1,6 pullulanase
   499 H2O + Starch n=1200 repeat units (300 repeat units amylose, 900 repeat units amylopectin, corresponds to potatoe starch) -> 100 D-Glucose + 100 Maltose + 300 Maltotriose  (extracellular space)
   Genes: WP_000370747.1
2. Pullulane hydrolysis by alpha-1,6 pullulanase and ?
   399 H2O + Pullulan (n=1200 repeat units, alpha-1,4 and alph-1,6 bounds) -> 400 Maltotriose  (extracellular space)
   Genes: WP_000370747.1
Subsystem: Starch metabolism

1. Arginine/ornithine antiporter
   Ornithine [cytosol] + L-Arginine [extracellular space] <-> L-Arginine [cytosol] + Ornithine [extracellular space]
   Genes: WP_000410015.1
Subsystem: ARG transport

1. Biotin synthase, EC 2.8.1.6
   Dethiobiotin + 2 Sulfur -> Biotin + H+ + Hydrogen sulfide  (cytosol)
   Genes: WP_000009965.1
Subsystem: Coenzymes and prosthetic groups

1. CDP-Diacylglycerol pyrophostatase (Saureus)
   H2O + 0.02 CDPdiacylglycerol (Saureus) -> CMP + 2 H+ + 0.02 Phosphatidate (Saureus)  (cytosol)
2. CDP-Diacylglycerol synthetase (Saureus)
   CTP + H+ + 0.02 Phosphatidate (Saureus) <-> Diphosphate + 0.02 CDPdiacylglycerol (Saureus)  (cytosol)
   Genes: WP_000664688.1
Subsystem: Lipid & Cell Wall Metabolism

1. Cellobiose phosphorylase, EC 2.4.1.20
   Phosphate + Cellobiose <-> D-Glucose 1-phosphate + D-Glucose  (cytosol)
Subsystem: Cellulose Metabolism

1. CHOLINE-SULFATASE-RXN, EC 3.1.6.6
   H2O + Choline sulfate -> Choline + H+ + Sulfate  (cytosol)
Subsystem: Alternate Carbon and Nitrogen source, Amines and Polyamines Metabolism

1. Deoxyadenosine kinase, EC 2.7.1.76
   ATP + Deoxyadenosine -> ADP + DAMP + H+  (cytosol)
   Genes: WP_000909527.1
2. Nucleoside diphosphate kinase  ATPIDP, EC 2.7.4.6
   ATP + IDP -> ADP + ITP  (cytosol)
   Genes: WP_000438314.1
Subsystem: Purine metabolism

1. GTP cyclohydrolase II
   GTP + 3 H2O -> Formate + 2 H+ + Diphosphate + 2 5 Diamino 6 hydroxy 4 5 phosphoribosylamino pyrimidine  (cytosol)
   Genes: WP_000885818.1
2. Diaminohydroxyphosphoribosylaminopyrimidine deaminase
   H+ + H2O + 2 5 Diamino 6 hydroxy 4 5 phosphoribosylamino pyrimidine -> 5-Amino-6-(5'-phosphoribosylamino)uracil + Ammonium  (cytosol)
   Genes: WP_000976000.1
Subsystem: Riboflavin metabolism

1. Fatty acid  CoA ligase  tetradecanoate
   ATP + Coenzyme A + Tetradecanoate (n-C14:0) -> AMP + Diphosphate + Tetradecanoyl-CoA (n-C14:0CoA)  (cytosol)
   Genes: WP_000894040.1
2. Fatty acid  CoA ligase  octadecanoate, EC 6.2.1.3
   ATP + Coenzyme A + Octadecanoate (n-C18:0) -> AMP + Diphosphate + Stearyl CoA n C180CoA  (cytosol)
   Genes: WP_000894040.1
Subsystem: Fatty Acid Degradation

1. Fatty acid  CoA ligase  hexadecanoate, EC 6.2.1.3
   ATP + Coenzyme A + Hexadecanoate (n-C16:0) -> AMP + Palmitoyl-CoA (n-C16:0CoA) + Diphosphate  (cytosol)
   Genes: WP_000894040.1
2. Fatty acid  CoA ligase  octadecenoate
   ATP + Coenzyme A + Octadecenoate (n-C18:1) -> AMP + Octadecenoyl-CoA (n-C18:1CoA) + Diphosphate  (cytosol)
   Genes: WP_000894040.1
Subsystem: Fatty acid activation

1. D Fructose 1 phosphate D glyceraldehyde 3 phosphate lyase, EC 4.1.2.13
   D-Fructose 1-phosphate <-> Dihydroxyacetone phosphate + D-Glyceraldehyde  (cytosol)
   Genes: WP_001018987.1
Subsystem: Fructose and mannose metabolism

1. Glycerol-3-phosphate cytidylyltransferase, EC 2.7.7.39
   CTP + Glycerol 3-phosphate + H+ -> Diphosphate + CDPglycerol  (cytosol)
Subsystem: Teichoic acid biosynthesis

1. Glycine-cleavage complex, EC 1.4.4.2
   Glycine + H+ + Lipoylprotein -> CO2 + S Aminomethyldihydrolipoylprotein  (cytosol)
2. 2-Oxobutanoate dehydrogenase, cytosolic
   2-Oxobutanoate + Coenzyme A + Nicotinamide adenine dinucleotide -> CO2 + Nicotinamide adenine dinucleotide - reduced + Propanoyl-CoA  (cytosol)
   Genes: WP_000759708.1 or WP_000863368.1
Subsystem: Glycine, serine and threonine metabolism

1. Glycine cleavage complex, EC 2.1.2.10
   5,6,7,8-Tetrahydrofolate + S Aminomethyldihydrolipoylprotein -> 5,10-Methylenetetrahydrofolate + Ammonium + Dihydrolipolprotein  (cytosol)
   Genes: WP_000717327.1 and WP_001092618.1
Subsystem: One carbon pool by folate

1. Glutamine synthetase, EC 6.3.1.2
   ATP + L-Glutamate + Ammonium -> ADP + L-Glutamine + H+ + Phosphate  (cytosol)
   Genes: WP_000156225.1
2. Glutamate dehydrogenase (NADP), EC 1.4.1.4
   L-Glutamate + H2O + Nicotinamide adenine dinucleotide phosphate <-> 2-Oxoglutarate + H+ + Nicotinamide adenine dinucleotide phosphate - reduced + Ammonium  (cytosol)
   Genes: WP_000200448.1
Subsystem: Glutamate metabolism

1. Glycerate kinase, EC 2.7.1.31
   ATP + (R)-Glycerate -> 3-Phospho-D-glycerate + ADP + H+  (cytosol)
   Genes: WP_000869908.1
Subsystem: Glyoxylate Metabolism

1. Glyoxalase I; Ni-dependent, EC 4.4.1.5
   (R)-S-Lactoylglutathione <-> Reduced glutathione + Methylglyoxal  (cytosol)
   Genes: WP_001116199.1
Subsystem: Calvin cycle/Pentose phosphate pathway

1. B-ketoacyl synthetase (palmitate, n-C16:0), EC 2.3.1.85
   Acetyl-CoA + 20 H+ + 7 Malonyl-CoA + 14 Nicotinamide adenine dinucleotide phosphate - reduced -> 7 CO2 + 8 Coenzyme A + 6 H2O + Hexadecanoate (n-C16:0) + 14 Nicotinamide adenine dinucleotide phosphate  (cytosol)
   Genes: (WP_000118223.1 and WP_001044779.1 and WP_001176108.1) or (WP_000118223.1 and WP_000565430.1 and WP_001044779.1 and WP_001176108.1)
Subsystem: Fatty acid elongation

1. Maltose 6  phosphate glucosidase, EC 3.2.1.122
   H2O + Maltose 6'-phosphate -> D-Glucose 6-phosphate + D-Glucose  (cytosol)
2. Alpha glucosidase, EC 3.2.1.20
   H2O + Maltose -> 2 D-Glucose  (cytosol)
   Genes: WP_000716724.1 or WP_000745455.1
Subsystem: Starch and sucrose metabolism

1. 2C-methyl-D-erythritol 2,4 cyclodiphosphate dehydratase
   2-C-methyl-D-erythritol 2,4-cyclodiphosphate + H+ -> 1-hydroxy-2-methyl-2-(E)-butenyl 4-diphosphate + H2O  (cytosol)
Subsystem: Polyprenyl Metabolism

1. NAPRTase, EC 2.4.2.11
   H+ + Nicotinate + 5-Phospho-alpha-D-ribose 1-diphosphate -> Nicotinate D-ribonucleotide + Diphosphate  (cytosol)
   Genes: WP_000276183.1
Subsystem: Nicotinate and nicotinamide metabolism

1. Nucleoside-triphosphatase (ATP), EC 3.6.4.9
   ATP + H2O -> ADP + H+ + Phosphate  (cytosol)
   Genes: WP_000034648.1 or WP_000794520.1 or WP_001162033.1
2. ATP maintenance requirement, EC 3.6.1.15, 3.6.1.3, 3.6.1.5
   ATP + H2O -> ADP + H+ + Phosphate  (cytosol)
   Genes: none (spontaneous)
Subsystem: Biomass and maintenance functions

1. Nitrate reductase (ferredoxin)
   2 H+ + Nitrate + Ferredoxin (reduced form 4:2) -> H2O + Nitrite + Ferredoxin (oxidized form 4:2)  (cytosol)
   Genes: WP_000137253.1
Subsystem: Nitrate Reduction Pathway

1. NTRARz
   Nitrate + Reduced thioredoxin -> H2O + Nitrite + Oxidized thioredoxin  (cytosol)
   Genes: WP_000060538.1
Subsystem: Nitrite metabolism

1. Ornithine transport via ABC system, EC 3.6.3.21
   ATP [cytosol] + H2O [cytosol] + Ornithine [extracellular space] -> ADP [cytosol] + H+ [cytosol] + Ornithine [cytosol] + Phosphate [cytosol]
   Genes: WP_000958805.1 or (WP_000462434.1 and WP_000955376.1)
Subsystem: ORN transport

1. Pyridoxal-5-phosphate synthase
   Glyceraldehyde 3-phosphate + L-Glutamine + Alpha-D-Ribose 5-phosphate -> L-Glutamate + H+ + 3 H2O + Phosphate + Pyridoxal 5'-phosphate  (cytosol)
2. Ornithine transacetylase, EC 2.3.1.35
   N2-Acetyl-L-ornithine + L-Glutamate <-> N-Acetyl-L-glutamate + Ornithine  (cytosol)
   Genes: WP_001262297.1
Subsystem: Amino Acid Metabolism

1. Pyruvate dehydrogenase (lipoamide), EC 1.2.4.1
   H+ + Pyruvate + Lipoamide -> CO2 + S-Acetyldihydrolipoamide  (cytosol)
   Genes: WP_000759708.1
2. Pyruvate dehydrogenase (dihydrolipoamide) reversible, EC 2.3.1.12
   Coenzyme A + S-Acetyldihydrolipoamide <-> Acetyl-CoA + Dihydrolipoamide  (cytosol)
Subsystem: Gluconeogenesis

1. Pyruvate dehydrogenase (dihydrolipoamide dehydrogenase) reversible, EC 1.8.1.4
   Nicotinamide adenine dinucleotide + Dihydrolipoamide -> H+ + Nicotinamide adenine dinucleotide - reduced + Lipoamide  (cytosol)
   Genes: WP_000759708.1 or WP_000863368.1
Subsystem: TCA cycle

1. Purine nucleoside phosphorylase, EC 2.4.2.1
   Phosphate + N Ribosylnicotinamide C11H15N2O5 <-> H+ + Nicotinamide + Alpha-D-Ribose 1-phosphate  (cytosol)
   Genes: WP_000022113.1 or WP_000173387.1
Subsystem: NAD Metabolism

1. Phosphoribosylpyrophosphate synthetase, EC 2.7.6.1
   ATP + Alpha-D-Ribose 5-phosphate <-> AMP + H+ + 5-Phospho-alpha-D-ribose 1-diphosphate  (cytosol)
   Genes: WP_000122450.1
Subsystem: Histidine metabolism

1. Pyridoxal oxidase, EC 1.4.3.5
   2 Hydrogen peroxide + Pyridoxamine -> 2 H2O + Ammonium + 0.5 O2 + Pyridoxal  (cytosol)
Subsystem: Pyridoxine Metabolism

1. Raffinose hydrolyzing enzyme, EC 3.2.1.26
   H2O + Raffinose -> D-Fructose + Melibiose  (cytosol)
   Genes: WP_001053056.1
Subsystem: Raffinose Metabolism

1. Raffinose hydrolase, EC 3.2.1.26
   H2O + Raffinose -> D-Fructose + Melibiose  (periplasm)
Subsystem: Alternate Carbon source

1. Rubredoxin oxidoreductase
   Nicotinamide adenine dinucleotide - reduced + 2 Rubredoxin oxidized -> H+ + Nicotinamide adenine dinucleotide + 2 Rubredoxin reduced  (cytosol)
   Genes: WP_000036813.1
2. Rubredoxin oxygen reductase
   4 H+ + O2 + 4 Rubredoxin reduced -> 2 H2O + 4 Rubredoxin oxidized  (cytosol)
Subsystem: Energy Metabolism

1. Serine-pyruvate aminotransferase, EC 2.6.1.51
   Pyruvate + L-Serine <-> L-Alanine + Hydroxypyruvate  (cytosol)
Subsystem: Alanine, aspartate and glutamate metabolism

1. Succinyl-coA reductase (NADPH), EC 1.2.1.76
   H+ + Nicotinamide adenine dinucleotide phosphate - reduced + Succinyl-CoA <-> Coenzyme A + Nicotinamide adenine dinucleotide phosphate + Succinic semialdehyde  (cytosol)
   Genes: WP_000159911.1
Subsystem: Oxidoreduction of electron transfer metabolites

1. Sulfite reductase (NADPH2), EC 1.8.1.2
   5 H+ + 3 Nicotinamide adenine dinucleotide phosphate - reduced + Sulfite -> 3 H2O + Hydrogen sulfide + 3 Nicotinamide adenine dinucleotide phosphate  (cytosol)
   Genes: WP_001162136.1
Subsystem: Sulfur metabolism

1. DTDP-4-dehydrorhamnose reductase, EC 1.1.1.133
   DTDP-L-rhamnose + Nicotinamide adenine dinucleotide phosphate <-> DTDP-4-dehydro-6-deoxy-L-mannose + H+ + Nicotinamide adenine dinucleotide phosphate - reduced  (cytosol)
   Genes: WP_000600895.1
Subsystem: Lipopolysaccharide biosynthesis

1. Hydrogen peroxide reductase (thioredoxin), EC 1.11.1.16
   Hydrogen peroxide + Reduced thioredoxin -> 2 H2O + Oxidized thioredoxin  (cytosol)
   Genes: WP_000060538.1
Subsystem: Cofactor and Prosthetic Group Metabolism

1. L-allo-Threonine Aldolase, EC 4.1.2.5
   L-Allo-threonine -> Acetaldehyde + Glycine  (cytosol)
   Genes: WP_000575550.1
2. Threonine aldolase, EC 4.1.2.5
   L-Threonine -> Acetaldehyde + Glycine  (cytosol)
   Genes: WP_000575550.1 or WP_000902191.1
Subsystem: Glycine, serine, alanine, and threonine metabolism

1. Thiaminase, EC 3.5.99.2
   H2O + Thiamin -> 4-Amino-5-hydroxymethyl-2-methylpyrimidine + 4-Methyl-5-(2-hydroxyethyl)-thiazole + H+  (cytosol)
   Genes: WP_000910184.1
Subsystem: Thiamine metabolism

1. Tryptophan transaminase, EC 2.6.1.27
   2-Oxoglutarate + L-Tryptophan <-> L-Glutamate + Indolepyruvate  (cytosol)
   Genes: WP_000256871.1 or WP_000680645.1
Subsystem: Tryptophan metabolism

1. UDP-N-acetyl-D-glucosamine 2-epimerase (Hydrolysis), EC 5.1.3.7
   H2O + UDP-N-acetyl-D-glucosamine -> N-Acetyl-D-mannosamine + H+ + UDP  (cytosol)
   Genes: WP_000717639.1
Subsystem: Aminosugar metabolism

1. Urea transport via ABC system (periplasm)
   ATP [cytosol] + H2O [cytosol] + Urea [periplasm] -> ADP [cytosol] + H+ [cytosol] + Phosphate [cytosol] + Urea [cytosol]
   Genes: WP_001029973.1
Subsystem: Transport, ABC system